Organism: Bos taurus
Category: Metabolite Pathway / Metabolic
Propagated by homology from SMP0034311

Reactions among these elements
1. Dihydroxyacetone phosphate + NADH => Glycerol 3-phosphate + NAD; catalyst: Glycerol-3-phosphate dehydrogenase [NAD(+)], cytoplasmic (GPD1)
2. Eicosanoyl-CoA + Glycerol 3-phosphate => Coenzyme A + LysoPA(20:0/0:0); catalyst: Glycerol-3-phosphate acyltransferase (GNPAT)
3. LysoPA(20:0/0:0) + Isoeicosanoyl-CoA => Coenzyme A + PA(20:0/i-20:0); catalyst: 1-Acyl-sn-glycerol-3-phosphate acyltransferase (AGPAT1)
4. PA(20:0/i-20:0) + Water => DG(20:0/i-20:0/0:0) + Phosphate; catalyst: Phosphatidate phosphatase
5. DG(20:0/i-20:0/0:0) + Heneicosanoyl-CoA => TG(20:0/i-20:0/21:0) + Coenzyme A; catalyst: Diacylglycerol O-acyltransferase

Proteins
Glycerol-3-phosphate dehydrogenase [NAD(+)], cytoplasmic (GPD1, Q5EA88)

Metabolites
Coenzyme A; DG(20:0/i-20:0/0:0); Dihydroxyacetone phosphate; Eicosanoyl-CoA; Glycerol 3-phosphate; Heneicosanoyl-CoA; Hydrogen Ion; Isoeicosanoyl-CoA; LysoPA(20:0/0:0); NAD; NADH; PA(20:0/i-20:0); Phosphate; TG(20:0/i-20:0/21:0); Water

Summary
A triglyceride (TG, triacylglycerol, TAG, or triacylglyceride) is an ester derived from glycerol and three fatty acids. Triglycerides are the main constituents of body fat in humans and other animals, as well as vegetable fat. They are also present in the blood to enable the bidirectional transference of adipose fat and blood glucose from the liver, and are a major component of human skin oils. (Wikipedia) De novo biosynthesis of triglycerides is also known as the phosphatidic acid pathway, and it is mainly associated with the liver and adipose tissue. All membrane-localized enzymes are coloured dark green in the image. First, dihydroxyacetone phosphate (or glycerone phosphate) from glycolysis is used by the cytosolic enzyme glycerol-3-phosphate dehydrogenase [NAD(+)] to synthesize sn-glycerol 3-phosphate. Second, the mitochondrial outer membrane enzyme glycerol-3-phosphate acyltransferase esterifies an acyl-group to the sn-1 position of sn-glycerol 3-phosphate to form 1-acyl-sn-glycerol 3-phosphate (lysophosphatidic acid or LPA). The next three steps are localized to the endoplasmic reticulum membrane. The enzyme 1-acyl-sn-glycerol-3-phosphate acyltransferase converts LPA into phosphatidic acid (1,2-diacyl-sn-glycerol 3-phosphate) by esterifying an acyl-group to the sn-2 position of the glycerol backbone. Next, magnesium-dependent phosphatidate phosphatase catalyzes the conversion of phosphatidic acid into diacylglycerol. Last, the enzyme diacylglycerol O-acyltransferase synthesizes triacylglycerol from diacylglycerol and a fatty acyl-CoA.

References
PMID 16305752, PMID 16276094, PMID 11860120, PMID 19393038, PMID 11827942, PMID 12077321

Pathway: De Novo Triacylglycerol Biosynthesis TG(20:0/i-20:0/21:0) (SMP0159998)